Metabolic pathways - Rhizobium rhizogenes K84 (part 10 of 10)
KEGG pathway ara01100
Organism: Rhizobium rhizogenes K84 (Prokaryotes > Bacteria > Alphaproteobacteria > Rhizobium)
The steps and any description are KEGG's general ones. This genome's genes are matched to them by orthology.

[Further reactions]
* UDPMurNAc(oyl-L-Ala-D-gamma-Glu-L-Lys-D-Ala-D-Ala) <=> MurAc(oyl-L-Ala-D-gamma-Glu-L-Lys-D-Ala-D-Ala)-diphospho-undecaprenol. UDPMurNAc(oyl-L-Ala-D-gamma-Glu-L-Lys-D-Ala-D-Ala) + di-trans,poly-cis-Undecaprenyl phosphate <=> UMP + MurAc(oyl-L-Ala-D-gamma-Glu-L-Lys-D-Ala-D-Ala)-diphospho-undecaprenol (R05629, EC 2.7.8.13). Catalysed by phospho-N-acetylmuramoyl-pentapeptide-transferase: mraY.
* MurAc(oyl-L-Ala-D-gamma-Glu-L-Lys-D-Ala-D-Ala)-diphospho-undecaprenol <=> Undecaprenyl-diphospho-N-acetylmuramoyl-(N-acetylglucosamine)-L-alanyl-gamma-D-glutamyl-L-lysyl-D-alanyl-D-alanine. MurAc(oyl-L-Ala-D-gamma-Glu-L-Lys-D-Ala-D-Ala)-diphospho-undecaprenol + UDP-N-acetyl-alpha-D-glucosamine <=> Undecaprenyl-diphospho-N-acetylmuramoyl-(N-acetylglucosamine)-L-alanyl-gamma-D-glutamyl-L-lysyl-D-alanyl-D-alanine + UDP (R05662, EC 2.4.1.227). Catalysed by UDP-N-acetylglucosamine--N-acetylmuramyl-(pentapeptide) pyrophosphoryl-undecaprenol N-acetylglucosamine transferase: murG.
* XTP <=> Xanthosine 5'-phosphate. XTP + H2O <=> Xanthosine 5'-phosphate + Diphosphate (R02720, EC 3.6.1.66). Catalysed by XTP/dITP diphosphohydrolase: rdgB.
* 5-Hydroxyindoleacetaldehyde <=> Serotonin. Serotonin + H2O + Oxygen <=> 5-Hydroxyindoleacetaldehyde + Ammonia + Hydrogen peroxide (R02908, EC 1.4.3.4). Catalysed by monoamine oxidase: Arad_0120.
* D-Sorbitol <=> L-Sorbose. D-Sorbitol + FAD <=> FADH2 + L-Sorbose (R02925, EC 1.1.99.21). Catalysed by D-sorbitol/glycerol dehydrogenase (acceptor) large subunit: Arad_12179, smoS (Arad_8191).
* Pantetheine <=> Pantetheine 4'-phosphate. ATP + Pantetheine <=> ADP + Pantetheine 4'-phosphate (R02971, EC 2.7.1.33). Catalysed by type I pantothenate kinase: coaA.
* UDP-N-acetylmuramoyl-L-alanine <=> UDP-N-acetylmuramate. ATP + UDP-N-acetylmuramate + L-Alanine <=> ADP + Orthophosphate + UDP-N-acetylmuramoyl-L-alanine (R03193, EC 6.3.2.8). Catalysed by UDP-N-acetylmuramate--alanine ligase: murC (Arad_2995).
* 4-Trimethylammoniobutanal <=> 4-Trimethylammoniobutanoate. 4-Trimethylammoniobutanal + NAD+ + H2O <=> 4-Trimethylammoniobutanoate + NADH + H+ (R03283, EC 1.2.1.3). Catalysed by aldehyde dehydrogenase (NAD+): Arad_12216, Arad_4484, Arad_8238, Arad_9168.
* 2-Carboxy-2,5-dihydro-5-oxofuran-2-acetate <=> 3-Carboxy-cis,cis-muconate (R03307, EC 5.5.1.2). Catalysed by 3-carboxy-cis,cis-muconate cycloisomerase: pcaB (Arad_9505).
* 3-Carboxy-cis,cis-muconate <=> 3,4-Dihydroxybenzoate. 3,4-Dihydroxybenzoate + Oxygen <=> 3-Carboxy-cis,cis-muconate (R01631, EC 1.13.11.3). Catalysed by protocatechuate 3,4-dioxygenase, alpha subunit: pcaG (Arad_9504); protocatechuate 3,4-dioxygenase, beta subunit: pcaH (Arad_9503).
* L-Hydroxylysine <=> 5-Phosphooxy-L-lysine. GTP + L-Hydroxylysine <=> GDP + 5-Phosphooxy-L-lysine (R03378, EC 2.7.1.81). Catalysed by hydroxylysine kinase: Arad_9341.
* 2-Carboxy-2,5-dihydro-5-oxofuran-2-acetate <=> 2-Oxo-2,3-dihydrofuran-5-acetate. 2-Carboxy-2,5-dihydro-5-oxofuran-2-acetate <=> 2-Oxo-2,3-dihydrofuran-5-acetate + CO2 (R03470, EC 4.1.1.44). Catalysed by 4-carboxymuconolactone decarboxylase: pcaCd1 (Arad_7430), pcaC (Arad_9502).
* 2',3'-Cyclic AMP <=> 3'-AMP. 2',3'-Cyclic AMP + H2O <=> 3'-AMP (R03537, EC 3.1.4.16). Catalysed by 2',3'-cyclic-nucleotide 2'-phosphodiesterase / 3'-nucleotidase: cpdB (Arad_2070); 2',3'-cyclic-nucleotide 2'-phosphodiesterase: Arad_3706.
* 3'-AMP <=> Adenosine. 3'-AMP + H2O <=> Adenosine + Orthophosphate (R01562, EC 3.1.3.6). Catalysed by 2',3'-cyclic-nucleotide 2'-phosphodiesterase / 3'-nucleotidase: cpdB; 5'/3'-nucleotidase: surE.
* 2',3'-Cyclic UMP <=> 3'-UMP. 2',3'-Cyclic UMP + H2O <=> 3'-UMP (R03538, EC 3.1.4.16). Catalysed by 2',3'-cyclic-nucleotide 2'-phosphodiesterase / 3'-nucleotidase: cpdB; 2',3'-cyclic-nucleotide 2'-phosphodiesterase: Arad_3706.
* 3'-UMP <=> Uridine. 3'-UMP + H2O <=> Uridine + Orthophosphate (R01877, EC 3.1.3.6). Catalysed by 2',3'-cyclic-nucleotide 2'-phosphodiesterase / 3'-nucleotidase: cpdB; 5'/3'-nucleotidase: surE.
* Carbamate <=> Carbamoyl phosphate. ATP + Carbamate <=> ADP + Carbamoyl phosphate (R01395, EC 6.3.5.5). Catalysed by carbamoyl-phosphate synthase large subunit: carB; carbamoyl-phosphate synthase small subunit: carA.
* L-Selenocysteine <=> L-Alanine + Hydrogen selenide. L-Selenocysteine + Reduced acceptor <=> Hydrogen selenide + L-Alanine + Acceptor (R03599, EC 4.4.1.16). Catalysed by cysteine desulfurase / selenocysteine lyase: Arad_2535.
* Selenophosphoric acid <=> L-Selenocysteinyl-tRNA(Sec). L-Seryl-tRNA(Sec) + Selenophosphoric acid <=> L-Selenocysteinyl-tRNA(Sec) + Orthophosphate (R08219, EC 2.9.1.1). Catalysed by L-seryl-tRNA(Ser) seleniumtransferase: selA (Arad_7947).
* 2-Dehydro-3-deoxy-L-fuconate <=> L-Fuconate. L-Fuconate <=> 2-Dehydro-3-deoxy-L-fuconate + H2O (R03688, EC 4.2.1.68). Catalysed by L-fuconate dehydratase: Arad_3595.
* Aminoacetone <=> Methylglyoxal. Aminoacetone + H2O + Oxygen <=> Methylglyoxal + Ammonia + Hydrogen peroxide (R02529, EC 1.4.3.21, 1.4.3.4). Catalysed by monoamine oxidase: Arad_0120; primary-amine oxidase: Arad_9757.
* Phylloquinone <=> Phylloquinol. Phylloquinone + NADH + H+ <=> Phylloquinol + NAD+ (R03816, EC 1.6.5.2). Catalysed by NAD(P)H dehydrogenase (quinone): Arad_0487; NAD(P)H dehydrogenase (quinone): wrbA, Arad_4419; NAD(P)H dehydrogenase (quinone): Arad_2883.
* Glutaminyl-tRNA <=> L-Glutamyl-tRNA(Gln). Glutaminyl-tRNA + L-Glutamate + Orthophosphate + ADP <=> L-Glutamyl-tRNA(Gln) + L-Glutamine + ATP + H2O (R03905, EC 6.3.5.7). Catalysed by aspartyl-tRNA(Asn)/glutamyl-tRNA(Gln) amidotransferase subunit A: gatA1 (Arad_0379), gatA2 (Arad_1909), Arad_7518, gatA1 (Arad_8560), gatA1 (Arad_9340); aspartyl-tRNA(Asn)/glutamyl-tRNA(Gln) amidotransferase subunit B: gatB (Arad_1914); aspartyl-tRNA(Asn)/glutamyl-tRNA(Gln) amidotransferase subunit C: gatC (Arad_1908).
* 2',3'-Cyclic CMP <=> 3'-CMP. 2',3'-Cyclic CMP + H2O <=> 3'-CMP (R03929, EC 3.1.4.16). Catalysed by 2',3'-cyclic-nucleotide 2'-phosphodiesterase / 3'-nucleotidase: cpdB; 2',3'-cyclic-nucleotide 2'-phosphodiesterase: Arad_3706.
* 3'-CMP <=> Cytidine. 3'-CMP + H2O <=> Cytidine + Orthophosphate (R02370, EC 3.1.3.6). Catalysed by 2',3'-cyclic-nucleotide 2'-phosphodiesterase / 3'-nucleotidase: cpdB; 5'/3'-nucleotidase: surE.
* 3-Hydroxyisovaleryl-CoA <=> 3-Methylcrotonyl-CoA. 3-Hydroxyisovaleryl-CoA <=> 3-Methylcrotonyl-CoA + H2O (R04137, EC 4.2.1.17). Catalysed by enoyl-CoA hydratase: fadB1; 3-hydroxyacyl-CoA dehydrogenase / enoyl-CoA hydratase / 3-hydroxybutyryl-CoA epimerase: fadB2.
* 2-Aminoethylphosphonate <=> Phosphonoacetaldehyde. 2-Aminoethylphosphonate + Pyruvate <=> Phosphonoacetaldehyde + L-Alanine (R04152, EC 2.6.1.37). Catalysed by 2-aminoethylphosphonate-pyruvate transaminase: phnW (Arad_7867).
* Globoside <=> alpha-D-Galactosyl-(1->4)-beta-D-galactosyl-(1->4)-beta-D-glucosyl-(1<->1)-ceramide. alpha-D-Galactosyl-(1->4)-beta-D-galactosyl-(1->4)-beta-D-glucosyl-(1<->1)-ceramide + N-Acetyl-D-galactosamine <=> Globoside + H2O (R04184, EC 3.2.1.52). Catalysed by hexosaminidase: hexA.
* alpha-D-Galactosyl-(1->4)-beta-D-galactosyl-(1->4)-beta-D-glucosyl-(1<->1)-ceramide <=> Lactosylceramide. alpha-D-Galactosyl-(1->4)-beta-D-galactosyl-(1->4)-beta-D-glucosyl-(1<->1)-ceramide + H2O <=> D-Galactose + Lactosylceramide (R03618, EC 3.2.1.22). Catalysed by alpha-galactosidase: agaL2, agaL1; alpha-galactosidase: Arad_8317.
* (2S,3S)-3-Hydroxy-2-methylbutanoyl-CoA <=> 2-Methylacetoacetyl-CoA. (2S,3S)-3-Hydroxy-2-methylbutanoyl-CoA + NAD+ <=> 2-Methylacetoacetyl-CoA + NADH + H+ (R04203, EC 1.1.1.35). Catalysed by 3-hydroxyacyl-CoA dehydrogenase / enoyl-CoA hydratase / 3-hydroxybutyryl-CoA epimerase: fadB2.
* (2S,3S)-3-Hydroxy-2-methylbutanoyl-CoA <=> 2-Methylbut-2-enoyl-CoA. (2S,3S)-3-Hydroxy-2-methylbutanoyl-CoA <=> 2-Methylbut-2-enoyl-CoA + H2O (R04204, EC 4.2.1.17). Catalysed by enoyl-CoA hydratase: fadB1; 3-hydroxyacyl-CoA dehydrogenase / enoyl-CoA hydratase / 3-hydroxybutyryl-CoA epimerase: fadB2.
* 2-Methylbut-2-enoyl-CoA <=> (S)-2-Methylbutanoyl-CoA. (S)-2-Methylbutanoyl-CoA + Acceptor <=> 2-Methylbut-2-enoyl-CoA + Reduced acceptor (R03172, EC 1.3.8.7). Catalysed by acyl-CoA dehydrogenase: acd2, Arad_9261.
* 2-Pyrone-4,6-dicarboxylate <=> (1E)-4-Oxobut-1-ene-1,2,4-tricarboxylate. 2-Pyrone-4,6-dicarboxylate + H2O <=> (1E)-4-Oxobut-1-ene-1,2,4-tricarboxylate (R04277, EC 3.1.1.57). Catalysed by 2-pyrone-4,6-dicarboxylate lactonase: Arad_8733.
* (1E)-4-Oxobut-1-ene-1,2,4-tricarboxylate <=> (1E,3E)-4-Hydroxybuta-1,3-diene-1,2,4-tricarboxylate (R07839, EC 5.3.2.8). Catalysed by 4-oxalomesaconate tautomerase: Arad_2914.
* O-1-Alk-1-enyl-2-acyl-sn-glycero-3-phosphoethanolamine <=> 1-Alkenyl-2-acylglycerol. O-1-Alk-1-enyl-2-acyl-sn-glycero-3-phosphoethanolamine + H2O <=> 1-Alkenyl-2-acylglycerol + Ethanolamine phosphate (R07381, EC 3.1.4.3). Catalysed by phospholipase C: Arad_3908.
* 4-Carboxy-4-hydroxy-2-oxoadipate <=> (1E)-4-Oxobut-1-ene-1,2,4-tricarboxylate. 4-Carboxy-4-hydroxy-2-oxoadipate <=> (1E)-4-Oxobut-1-ene-1,2,4-tricarboxylate + H2O (R04478, EC 4.2.1.83). Catalysed by 4-oxalomesaconate hydratase: Arad_2918.
* N-Acetyl-D-galactosaminyl-(N-acetylneuraminyl)-D-galactosyl-D-glucosylceramide <=> GM3. N-Acetyl-D-galactosaminyl-(N-acetylneuraminyl)-D-galactosyl-D-glucosylceramide + H2O <=> GM3 + N-Acetyl-D-galactosamine (R04586, EC 3.2.1.52). Catalysed by hexosaminidase: hexA.
* Phenylpropanoate <=> cis-3-(Carboxy-ethyl)-3,5-cyclo-hexadiene-1,2-diol. Phenylpropanoate + Oxygen + NADH + H+ <=> cis-3-(Carboxy-ethyl)-3,5-cyclo-hexadiene-1,2-diol + NAD+ (R06782, EC 1.14.12.19). Catalysed by 3-phenylpropionate/trans-cinnamate dioxygenase ferredoxin reductase component: Arad_1563, mocFe; 3-phenylpropionate/trans-cinnamate dioxygenase ferredoxin component: mocEe.
* 5-Hydroxyindoleacetaldehyde <=> 5-Hydroxyindoleacetate. 5-Hydroxyindoleacetaldehyde + NAD+ + H2O <=> 5-Hydroxyindoleacetate + H+ + NADH (R04903, EC 1.2.1.3). Catalysed by aldehyde dehydrogenase (NAD+): Arad_12216, Arad_4484, Arad_8238, Arad_9168.
* 5-Hydroxykynurenamine <=> 4,6-Dihydroxyquinoline. 5-Hydroxykynurenamine + H2O + Oxygen <=> 4,6-Dihydroxyquinoline + Ammonia + Hydrogen peroxide + H2O (R04908, EC 1.4.3.4). Catalysed by monoamine oxidase: Arad_0120.
* 5-Hydroxykynurenamine <=> 5-Hydroxykynurenine. 5-Hydroxykynurenamine + CO2 <=> 5-Hydroxykynurenine (R04909, EC 4.1.1.28). Catalysed by aromatic-L-amino-acid/L-tryptophan decarboxylase: Arad_0017, Arad_0898.
* L-Selenocystathionine <=> Selenohomocysteine. L-Selenocystathionine + H2O <=> Selenohomocysteine + Ammonia + Pyruvate (R04941, EC 4.4.1.13). Catalysed by cysteine-S-conjugate beta-lyase: metC.
* Selenohomocysteine <=> L-Selenomethionine. Selenohomocysteine + 5-Methyltetrahydropteroyltri-L-glutamate <=> L-Selenomethionine + Tetrahydropteroyltri-L-glutamate (R09365, EC 2.1.1.13). Catalysed by 5-methyltetrahydrofolate--homocysteine methyltransferase: metH, Arad_2829.
* L-Selenomethionine <=> Selenomethionyl-tRNA(Met). ATP + L-Selenomethionine + tRNA(Met) <=> AMP + Diphosphate + Selenomethionyl-tRNA(Met) (R04773, EC 6.1.1.10). Catalysed by methionyl-tRNA synthetase: metS (Arad_2417), metS (Arad_9863).
* GA2 <=> Lactosylceramide. GA2 + H2O <=> Lactosylceramide + N-Acetyl-D-galactosamine (R03492, EC 3.2.1.52). Catalysed by hexosaminidase: hexA.
* 2',3'-Cyclic GMP <=> Guanosine 3'-phosphate. 2',3'-Cyclic GMP + H2O <=> Guanosine 3'-phosphate (R05135, EC 3.1.4.16). Catalysed by 2',3'-cyclic-nucleotide 2'-phosphodiesterase / 3'-nucleotidase: cpdB; 2',3'-cyclic-nucleotide 2'-phosphodiesterase: Arad_3706.
* Guanosine 3'-phosphate <=> Guanosine. Guanosine 3'-phosphate + H2O <=> Guanosine + Orthophosphate (R02148, EC 3.1.3.6). Catalysed by 2',3'-cyclic-nucleotide 2'-phosphodiesterase / 3'-nucleotidase: cpdB; 5'/3'-nucleotidase: surE.
* trans-3-Chloroacrylic acid <=> trans-3-Chloroallyl aldehyde. trans-3-Chloroallyl aldehyde + H2O <=> trans-3-Chloroacrylic acid + 2 H+ (R05237, EC 1.2.1.3). Catalysed by aldehyde dehydrogenase (NAD+): Arad_12216, Arad_4484, Arad_8238, Arad_9168.
* trans-3-Chloroallyl aldehyde <=> trans-3-Chloro-2-propene-1-ol. trans-3-Chloro-2-propene-1-ol + NAD+ <=> trans-3-Chloroallyl aldehyde + NADH + H+ (R05233, EC 1.1.1.1). Catalysed by alcohol dehydrogenase: Arad_1406; S-(hydroxymethyl)glutathione dehydrogenase / alcohol dehydrogenase: Arad_2510; alcohol dehydrogenase, propanol-preferring: adhA2.
* trans-3-Chloro-2-propene-1-ol <=> trans-1,3-Dichloropropene. trans-1,3-Dichloropropene + H2O <=> trans-3-Chloro-2-propene-1-ol + Hydrochloric acid (R05367, EC 3.8.1.5). Catalysed by haloalkane dehalogenase: Arad_14216.
* cis-3-Chloroacrylic acid <=> cis-3-Chloroallyl aldehyde. cis-3-Chloroallyl aldehyde + H2O <=> cis-3-Chloroacrylic acid + 2 H+ (R05238, EC 1.2.1.3). Catalysed by aldehyde dehydrogenase (NAD+): Arad_12216, Arad_4484, Arad_8238, Arad_9168.
* cis-3-Chloroallyl aldehyde <=> cis-3-Chloro-2-propene-1-ol. cis-3-Chloro-2-propene-1-ol + NAD+ <=> cis-3-Chloroallyl aldehyde + NADH + H+ (R05234, EC 1.1.1.1). Catalysed by alcohol dehydrogenase: Arad_1406; S-(hydroxymethyl)glutathione dehydrogenase / alcohol dehydrogenase: Arad_2510; alcohol dehydrogenase, propanol-preferring: adhA2.
* cis-3-Chloro-2-propene-1-ol <=> cis-1,3-Dichloropropene. cis-1,3-Dichloropropene + H2O <=> cis-3-Chloro-2-propene-1-ol + Hydrochloric acid (R05368, EC 3.8.1.5). Catalysed by haloalkane dehalogenase: Arad_14216.
* Chloroacetic acid <=> Chloroacetaldehyde. Chloroacetaldehyde + NAD+ + H2O <=> Chloroacetic acid + NADH + H+ (R05286, EC 1.2.1.3). Catalysed by aldehyde dehydrogenase (NAD+): Arad_12216, Arad_4484, Arad_8238, Arad_9168.
* 2-Chloroethanol <=> 1,2-Dichloroethane. 1,2-Dichloroethane + H2O <=> 2-Chloroethanol + Hydrochloric acid (R05284, EC 3.8.1.5). Catalysed by haloalkane dehalogenase: Arad_14216.
* Chloroacetic acid <=> Glycolate. Chloroacetic acid + H2O <=> Glycolate + Hydrochloric acid (R05287, EC 3.8.1.2). Catalysed by 2-haloacid dehalogenase: dehII (Arad_9176).
* 2-Chloromaleylacetate <=> 2-Maleylacetate. 2-Chloromaleylacetate + NADH <=> 2-Maleylacetate + NAD+ + Cl- (R05355, EC 1.3.1.32). Catalysed by maleylacetate reductase: Arad_7158.
* cis-2-Chloro-4-carboxymethylenebut-2-en-1,4-olide <=> 2-Chloromaleylacetate. cis-2-Chloro-4-carboxymethylenebut-2-en-1,4-olide + H2O <=> 2-Chloromaleylacetate (R05511, EC 3.1.1.45). Catalysed by carboxymethylenebutenolidase: Arad_2932, Arad_4085.
* 4-Chlorocatechol <=> 5-Chloro-2-hydroxymuconic semialdehyde. 4-Chlorocatechol + Oxygen <=> 5-Chloro-2-hydroxymuconic semialdehyde (R05406, EC 1.13.11.2). Catalysed by catechol 2,3-dioxygenase: Arad_12314; catechol 2,3-dioxygenase: Arad_12239, Arad_1461.
* Biuret <=> Urea-1-carboxylate. Biuret + H2O <=> Urea-1-carboxylate + Ammonia (R05563, EC 3.5.1.84). Catalysed by biuret amidohydrolase: Arad_9882, Arad_9883.
* Cobalt-precorrin 3 <=> Cobalt-precorrin 4. Cobalt-precorrin 3 + S-Adenosyl-L-methionine <=> Cobalt-precorrin 4 + S-Adenosyl-L-homocysteine (R05809, EC 2.1.1.131). Catalysed by precorrin-3B C17-methyltransferase / cobalt-factor III methyltransferase: cobJ.
* L-Allothreonine <=> Glycine. L-Allothreonine <=> Glycine + Acetaldehyde (R06171, EC 4.1.2.48). Catalysed by threonine aldolase: Arad_3838.
* (R,R)-Tartaric acid <=> 2-Hydroxy-3-oxosuccinate. (R,R)-Tartaric acid + NAD+ <=> 2-Hydroxy-3-oxosuccinate + NADH + H+ (R06180, EC 1.1.1.93). Catalysed by tartrate dehydrogenase/decarboxylase / D-malate dehydrogenase: Arad_7660, Arad_9169.
* 2-Fluorobenzoate <=> 2-Fluorocyclohexadiene-cis,cis-1,2-diol-1-carboxylate. 2-Fluorobenzoate + NADH + H+ + Oxygen <=> 2-Fluorocyclohexadiene-cis,cis-1,2-diol-1-carboxylate + NAD+ (R08100, EC 1.14.12.10). Catalysed by benzoate/toluate 1,2-dioxygenase subunit alpha: Arad_12209; benzoate/toluate 1,2-dioxygenase subunit beta: Arad_12208; benzoate/toluate 1,2-dioxygenase reductase component: Arad_12207.
* 3-Fluorobenzoate <=> 5-Fluorocyclohexadiene-cis,cis-1,2-diol-1-carboxylate. 3-Fluorobenzoate + NADH + H+ + Oxygen <=> 5-Fluorocyclohexadiene-cis,cis-1,2-diol-1-carboxylate + NAD+ (R08109, EC 1.14.12.10). Catalysed by benzoate/toluate 1,2-dioxygenase subunit alpha: Arad_12209; benzoate/toluate 1,2-dioxygenase subunit beta: Arad_12208; benzoate/toluate 1,2-dioxygenase reductase component: Arad_12207.
* 5-Fluorocyclohexadiene-cis,cis-1,2-diol-1-carboxylate <=> 4-Fluorocatechol. 5-Fluorocyclohexadiene-cis,cis-1,2-diol-1-carboxylate + NAD+ <=> 4-Fluorocatechol + NADH + CO2 + H+ (R08112, EC 1.3.1.25). Catalysed by dihydroxycyclohexadiene carboxylate dehydrogenase: Arad_12206.
* 4-Fluorocatechol <=> 3-Fluoro-cis,cis-muconate. 4-Fluorocatechol + Oxygen <=> 3-Fluoro-cis,cis-muconate (R08115, EC 1.13.11.1). Catalysed by catechol 1,2-dioxygenase: catA.
* 3-Fluoro-cis,cis-muconate <=> 4-Fluoromuconolactone (R08116, EC 5.5.1.1). Catalysed by muconate cycloisomerase: Arad_12213.
* 4-Fluoromuconolactone <=> 2-Maleylacetate. 4-Fluoromuconolactone + H2O <=> 2-Maleylacetate + Hydrofluoric acid (R08121, EC 3.1.1.45). Catalysed by carboxymethylenebutenolidase: Arad_2932, Arad_4085.
* 4-Fluorobenzoate <=> 4-Fluorocyclohexadiene-cis,cis-1,2-diol-1-carboxylate. 4-Fluorobenzoate + NADH + H+ + Oxygen <=> 4-Fluorocyclohexadiene-cis,cis-1,2-diol-1-carboxylate + NAD+ (R08110, EC 1.14.12.10). Catalysed by benzoate/toluate 1,2-dioxygenase subunit alpha: Arad_12209; benzoate/toluate 1,2-dioxygenase subunit beta: Arad_12208; benzoate/toluate 1,2-dioxygenase reductase component: Arad_12207.
* 4-Fluorocyclohexadiene-cis,cis-1,2-diol-1-carboxylate <=> 4-Fluorocatechol. 4-Fluorocyclohexadiene-cis,cis-1,2-diol-1-carboxylate + NAD+ <=> 4-Fluorocatechol + NADH + CO2 + H+ (R08113, EC 1.3.1.25). Catalysed by dihydroxycyclohexadiene carboxylate dehydrogenase: Arad_12206.
* FADH2 <=> FAD. FADH2 + NAD+ <=> FAD + NADH + H+ (R09748, EC 1.5.1.36, 1.5.1.37). Catalysed by flavin-dependent trigonelline monooxygenase, reductase component: Arad_9726; resorcinol 4-hydroxylase (FADH2) reductase component: Arad_7162.
* 1D-chiro-Inositol <=> 1-Keto-D-chiro-inositol. 1D-chiro-Inositol + NAD+ <=> 1-Keto-D-chiro-inositol + NADH + H+ (R09951, EC 1.1.1.369). Catalysed by myo-inositol 2-dehydrogenase / D-chiro-inositol 1-dehydrogenase: idhA, Arad_0116.
* 1-Keto-D-chiro-inositol <=> 2,4,6/3,5-Pentahydroxycyclohexanone (R09952, EC 5.3.99.11). Catalysed by 2-keto-myo-inositol isomerase: Arad_9586.
* Linamarin <=> Acetone cyanohydrin. Linamarin + H2O <=> Acetone cyanohydrin + beta-D-Glucose (R10040, EC 3.2.1.21). Catalysed by beta-glucosidase: Arad_12248, bglSf; beta-glucosidase: bglSch.
* Biotin sulfoxide <=> Biotin. Biotin sulfoxide + NADPH + H+ <=> Biotin + NADP+ + H2O (R10127, EC 1.-.-.-). Catalysed by biotin/methionine sulfoxide reductase: Arad_8018.
* Furfural <=> 2-Furoate. Furfural + H2O + Oxygen <=> 2-Furoate + Hydrogen peroxide (R10212). Catalysed by 5-(hydroxymethyl)furfural/furfural oxidase: Arad_7048.
* 2-Dehydro-3-deoxy-L-fuconate <=> 2,4-Diketo-3-deoxy-L-fuconate. 2-Dehydro-3-deoxy-L-fuconate + NAD+ <=> 2,4-Diketo-3-deoxy-L-fuconate + NADH + H+ (R10690, EC 1.1.1.434). Catalysed by 2-dehydro-3-deoxy-L-fuconate 4-dehydrogenase: Arad_3980.
* 2-Aminoethylphosphonate <=> (2-Amino-1-hydroxyethyl)phosphonate. 2-Aminoethylphosphonate + 2-Oxoglutarate + Oxygen <=> (2-Amino-1-hydroxyethyl)phosphonate + Succinate + CO2 (R10724, EC 1.14.11.46). Catalysed by 2-aminoethylphosphonate dioxygenase: Arad_7878.
* (S)-2-Aminobutanoate <=> 2-Oxobutanoate. (S)-2-Aminobutanoate + 2-Oxoglutarate <=> 2-Oxobutanoate + L-Glutamate (R10991, EC 2.6.1.42). Catalysed by branched-chain amino acid aminotransferase: ilvE1, Arad_7347, ilvE.
* (S)-2-Aminobutanoate <=> gamma-L-Glutamyl-L-2-aminobutyrate. ATP + L-Glutamate + (S)-2-Aminobutanoate <=> ADP + Orthophosphate + gamma-L-Glutamyl-L-2-aminobutyrate (R10993, EC 6.3.2.2). Catalysed by glutamate---cysteine ligase: Arad_1023.
* gamma-L-Glutamyl-L-2-aminobutyrate <=> Ophthalmate. ATP + gamma-L-Glutamyl-L-2-aminobutyrate + Glycine <=> ADP + Orthophosphate + Ophthalmate (R10994, EC 6.3.2.3). Catalysed by glutathione synthase: gshB.
* H. pylori KDO2-lipid IVA <=> Stearoyl-KDO2-lipid IVA. Octadecanoyl-[acyl-carrier protein] + H. pylori KDO2-lipid IVA <=> Stearoyl-KDO2-lipid IVA + Acyl-carrier protein (R12193, EC 2.3.1.-). Catalysed by Kdo2-lipid IVA lauroyltransferase/acyltransferase: msbB.
* Acyl-[acyl-carrier protein] <=> Acyl phosphate. Acyl-[acyl-carrier protein] + Orthophosphate <=> Acyl phosphate + Acyl-carrier protein (R12240, EC 2.3.1.274). Catalysed by phosphate acyltransferase: plsX (Arad_1770).
* Daidzin <=> Daidzein. Daidzin + H2O <=> Daidzein + beta-D-Glucose (R13051, EC 3.2.1.21). Catalysed by beta-glucosidase: Arad_12248, bglSf; beta-glucosidase: bglSch.
* Acyl-[acyl-carrier protein] + Malonyl-[acyl-carrier protein] <=> 3-Oxoacyl-[acyl-carrier protein] + CO2 + Acyl-carrier protein (R02768, EC 2.3.1.179, 2.3.1.41). Catalysed by 3-oxoacyl-[acyl-carrier-protein] synthase I: fabB; 3-oxoacyl-[acyl-carrier-protein] synthase II: fabF1, fabF2, Arad_2775, Arad_2776.
* 1,3,4,6-Tetrachloro-1,4-cyclohexadiene + H2O <=> 2,4,5-Trichloro-2,5-cyclohexadiene-1-ol + Hydrochloric acid (R05369, EC 3.8.1.5). Catalysed by haloalkane dehalogenase: Arad_14216.
* 2,4,5-Trichloro-2,5-cyclohexadiene-1-ol + H2O <=> 2,5-Dichloro-2,5-cyclohexadiene-1,4-diol + Hydrochloric acid (R05370, EC 3.8.1.5). Catalysed by haloalkane dehalogenase: Arad_14216.

[Other genes on the map]
* petA (Arad_3203): ubiquinol-cytochrome c reductase, iron-sulfur subunit [K00411; EC 7.1.1.8]
* fbcB (Arad_3201): ubiquinol-cytochrome-c reductase [K00412]
* fbcC (Arad_3200): ubiquinol--cytochrome c reductase [K00413]
* Arad_7579: cyd operon protein YbgT [K00424; EC 7.1.1.7]
* atpB (Arad_1117): ATP synthase F0, [K02108]
* atpF1 (Arad_1120): ATP synthase protein [K02109]
* atpF (Arad_1121): ATP synthase F0, [K02109]
* atpE (Arad_1119): ATP synthase protein [K02110]
* atpA (Arad_4308): ATP synthase F1, alpha subunit [K02111; EC 7.1.2.2, 7.2.2.1]
* atpD (Arad_4306): ATP synthase F1, beta subunit [K02112; EC 7.1.2.2, 7.2.2.1]
* atpH (Arad_4310): ATP synthase F1, delta subunit [K02113]
* atpC (Arad_4304): ATP synthase F1, epsilon subunit [K02114]
* atpG (Arad_4307): ATP synthase F1, gamma subunit [K02115]
* ctaG (Arad_1231): cytochrome-c oxidase assembly protein [K02258]
* ctaD (Arad_1228): cytochrome c oxidase, subunit I [K02274; EC 7.1.1.9]
* ctaD (Arad_9912): cytochrome c oxidase, subunit I [K02274; EC 7.1.1.9]
* coxB (Arad_1227): cytochrome c oxidase, subunit II [K02275; EC 7.1.1.9]
* coxM (Arad_9910): cytochrome-c oxidase subunit II protein [K02275; EC 7.1.1.9]
* ctaE (Arad_1232): cytochrome-c oxidase [K02276; EC 7.1.1.9]
* coxO (Arad_9913): cytochrome-c oxidase subunit III protein [K02276; EC 7.1.1.9]
* coxP (Arad_9914): cytochrome-c oxidase subunit III protein [K02276; EC 7.1.1.9]
* Arad_9915: conserved hypothetical membrane protein [K02277; EC 7.1.1.9]
* cyoC (Arad_0254): cytochrome o ubiquinol oxidase, subunit III [K02299]
* cyoD (Arad_0252): cytochrome o ubiquinol oxidase subunit IV [K02300]
* fucUch1 (Arad_0732): fucose dissimilation pathway protein [K02431; EC 5.1.3.29]
* fucUc (Arad_4021): fucose dissimilation pathway protein [K02431; EC 5.1.3.29]
* Arad_4779: synthesis of o-antigen protein [K02847; EC 2.4.99.26]
* ftsI (Arad_3003): cell division penicillin-binding protein [K03587; EC 3.4.16.4]
* ftsI (Arad_7037): cell division penicillin-binding protein [K03587; EC 3.4.16.4]
* mtgA (Arad_4689): monofunctional biosynthetic peptidoglycan transglycosylase [K03814; EC 2.4.99.28]
* ndhch (Arad_2870): NADH dehydrogenase protein [K03885; EC 1.6.5.9]
* Arad_0213: penicillin binding protein [K05366; EC 2.4.99.28, 3.4.16.4]
* pbp (Arad_1486): cell wall biosynthesis penicillin-binding protein [K05366; EC 2.4.99.28, 3.4.16.4]
* mrcA (Arad_1936): penicillin binding peptidoglycan synthetase protein [K05366; EC 2.4.99.28, 3.4.16.4]
* pbpC (Arad_0448): penicillin-binding protein 1C [K05367; EC 2.4.99.28]
* dacF1 (Arad_1222): D-alanyl-D-alanine carboxypeptidase protein [K07258; EC 3.4.16.4]
* dac (Arad_2424): D-alanyl-D-alanine carboxypeptidase protein [K07258; EC 3.4.16.4]
* cycM (Arad_0196): cytochrome-c protein [K08738]
* Arad_3268: cytochrome-c protein [K08738]

[Modules complete in this genome]
* Valine/isoleucine biosynthesis, pyruvate => valine / 2-oxobutanoate => isoleucine (M00019)
* Serine biosynthesis, glycerate-3P => serine (M00020)
* Cysteine biosynthesis, serine => cysteine (M00021)
* Shikimate pathway, phosphoenolpyruvate + erythrose-4P => chorismate (M00022)
* Tryptophan biosynthesis, chorismate => tryptophan (M00023)
* Tetrahydrofolate biosynthesis, GTP => THF (M00126)
* Histidine biosynthesis, PRPP => histidine (M00026)
* Ornithine biosynthesis, glutamate => ornithine (M00028)
* Pyrimidine degradation, uracil => beta-alanine, thymine => 3-aminoisobutanoate (M00046)
* De novo purine biosynthesis, PRPP + glutamine => IMP (M00048)
* Adenine ribonucleotide biosynthesis, IMP => ADP,ATP (M00049)
* Guanine ribonucleotide biosynthesis, IMP => GDP,GTP (M00050)
* Pyrimidine ribonucleotide biosynthesis, UMP => UDP/UTP,CDP/CTP (M00052)
* Polyamine biosynthesis, arginine => ornithine => putrescine (M00134)
* Deoxyribonucleotide biosynthesis, ADP/GDP/CDP/UDP => dATP/dGTP/dCTP/dUTP (M00053)
* beta-Oxidation, acyl-CoA synthesis (M00086)
* C1-unit interconversion, prokaryotes (M00140)
* Cytochrome bd ubiquinol oxidase (M00153)
* NADH:quinone oxidoreductase, prokaryotes (M00144)
* Succinate dehydrogenase, prokaryotes (M00149)
* Citrate cycle, first carbon oxidation, oxaloacetate => 2-oxoglutarate (M00010)
* Citrate cycle, second carbon oxidation, 2-oxoglutarate => oxaloacetate (M00011)
* Glyoxylate cycle (M00012)
* Glycolysis, core module involving three-carbon compounds (M00002)
* Pentose phosphate pathway (Pentose phosphate cycle) (M00004)
* PRPP biosynthesis, ribose-5P => PRPP (M00005)
* Pentose phosphate pathway, oxidative phase, glucose-6P => ribulose-5P (M00006)
* NAD biosynthesis, aspartate => quinolinate => NAD (M00115)
* Glutathione biosynthesis, glutamate => glutathione (M00118)
* Pentose phosphate pathway, non-oxidative phase, fructose-6P => ribose-5P (M00007)
* Entner-Doudoroff pathway, glucose-6P => glyceraldehyde-3P + pyruvate (M00008)
* Citrate cycle (TCA cycle, Krebs cycle) (M00009)
* Proline biosynthesis, glutamate => proline (M00015)
* Lysine biosynthesis, succinyl-DAP pathway, aspartate => lysine (M00016)
* Threonine biosynthesis, aspartate => homoserine => threonine (M00018)
* Coenzyme A biosynthesis, pantothenate => CoA (M00120)
* Propanoyl-CoA metabolism, propanoyl-CoA => succinyl-CoA (M00741)
* Cytochrome bc1 complex respiratory unit (M00151)
* Cytochrome c oxidase, prokaryotes (M00155)
* UDP-Glc biosynthesis, Glc => UDP-Glc (M00549)
* Galactonate degradation, De Ley-Doudoroff pathway, galactonate => glycerate-3P (M00552)
* Betaine biosynthesis, choline => betaine (M00555)
* Glycine cleavage system (M00621)
* Cytochrome o ubiquinol oxidase (M00417)
* Assimilatory nitrate reduction, nitrate => ammonia (M00531)
* Benzoate degradation, benzoate => catechol / methylbenzoate => methylcatechol (M00551)
* Catechol ortho-cleavage, catechol => 3-oxoadipate (M00568)
* Isoleucine biosynthesis, threonine => 2-oxobutanoate => isoleucine (M00570)
* Catechol meta-cleavage, catechol => acetyl-CoA / 4-methylcatechol => propanoyl-CoA (M00569)
* F-type ATPase, prokaryotes and chloroplasts (M00157)
* Leucine biosynthesis, 2-oxoisovalerate => 2-oxoisocaproate (M00432)
* Fatty acid biosynthesis, initiation (M00082)
* Fatty acid biosynthesis, elongation (M00083)
* Pyruvate oxidation, pyruvate => acetyl-CoA (M00307)
* Phosphatidylcholine (PC) biosynthesis, PE => PC (M00091)
* Phosphatidylethanolamine (PE) biosynthesis, PA => PS => PE (M00093)
* CAM (Crassulacean acid metabolism), light (M00169)
* Arginine biosynthesis, ornithine => arginine (M00844)
* dTDP-L-Rha biosynthesis, Glc-1P => dTDP-L-Rha (M00793)
* Glycogen biosynthesis, glucose-1P => glycogen/starch (M00854)
* Lipoic acid biosynthesis, plants and bacteria, octanoyl-ACP => dihydrolipoyl-E2/H (M00881)
* Molybdenum cofactor biosynthesis, GTP => molybdenum cofactor (M00880)
* Pyrimidine deoxyribonucleotide biosynthesis, UDP => dTTP (M00938)
* Betaine degradation, bacteria, betaine => pyruvate (M00975)
* Proline degradation, proline => glutamate (M00970)
* Guanine ribonucleotide degradation, GMP => Urate (M00959)
* Cobalamin biosynthesis, aerobic, uroporphyrinogen III => precorrin 2 => cobyrinate a,c-diamide (M00925)
* UDP-GlcNAc biosynthesis, prokaryotes, Fru-6P => UDP-GlcNAc (M00909)
* Adenine ribonucleotide degradation, AMP => Urate (M00958)
* Thiamine salvage pathway, HMP/HET => TMP (M00899)
* UDP-MurNAc biosynthesis, Fru-6P => UDP-MurNAc (M00995)
* UDP-Xyl/L-Ara biosynthesis, UDP-Glc => UDP-Xyl => UDP-L-Ala (M00997)
* UDP-GlcA/GalA biosynthesis, UDP-Glc => UDP-GlcA => UDP-GalA (M00999)
* UDP-QuiNAc biosynthesis, UDP-GlcNAc => UDP-QuiNAc (M01009)
* UDP-Galf biosynthesis, UDP-Glc => UDP-Galf (M01004)

[Related pathways]
* Glycolysis / Gluconeogenesis; Citrate cycle (TCA cycle); Pentose phosphate pathway; Pentose and glucuronate interconversions; Fructose and mannose metabolism; Galactose metabolism; Ascorbate and aldarate metabolism; Fatty acid biosynthesis; Fatty acid degradation; Mycolic acid biosynthesis; Ubiquinone and other terpenoid-quinone biosynthesis; Oxidative phosphorylation; Arginine biosynthesis; Purine metabolism; Pyrimidine metabolism; Alanine, aspartate and glutamate metabolism; Glycine, serine and threonine metabolism; Monobactam biosynthesis; Cysteine and methionine metabolism; Valine, leucine and isoleucine degradation; Valine, leucine and isoleucine biosynthesis; Lysine biosynthesis; Lysine degradation; Penicillin and cephalosporin biosynthesis; Arginine and proline metabolism; Carbapenem biosynthesis; Histidine metabolism; Tyrosine metabolism; Phenylalanine metabolism; Chlorocyclohexane and chlorobenzene degradation; Benzoate degradation; Fluorobenzoate degradation; Furfural degradation; Tryptophan metabolism; Phenylalanine, tyrosine and tryptophan biosynthesis; Novobiocin biosynthesis; beta-Alanine metabolism; Taurine and hypotaurine metabolism; Phosphonate and phosphinate metabolism; Selenocompound metabolism; Cyanoamino acid metabolism; D-Amino acid metabolism; Glutathione metabolism; Starch and sucrose metabolism; Other glycan degradation; Amino sugar and nucleotide sugar metabolism; Streptomycin biosynthesis; Polyketide sugar unit biosynthesis; Acarbose and validamycin biosynthesis; Lipopolysaccharide biosynthesis; O-Antigen nucleotide sugar biosynthesis; Exopolysaccharide biosynthesis; Peptidoglycan biosynthesis; Teichoic acid biosynthesis; Glycerolipid metabolism; Inositol phosphate metabolism; Glycerophospholipid metabolism; Sphingolipid metabolism; Pyruvate metabolism; Dioxin degradation; Xylene degradation; Toluene degradation; Chloroalkane and chloroalkene degradation; Naphthalene degradation; Aminobenzoate degradation; Glyoxylate and dicarboxylate metabolism; Nitrotoluene degradation; Propanoate metabolism; Styrene degradation; Butanoate metabolism; C5-Branched dibasic acid metabolism; One carbon pool by folate; Methane metabolism; Carbon fixation by Calvin cycle; Other carbon fixation pathways; Thiamine metabolism; Riboflavin metabolism; Vitamin B6 metabolism; Nicotinate and nicotinamide metabolism; Pantothenate and CoA biosynthesis; Biotin metabolism; Lipoic acid metabolism; Folate biosynthesis; Atrazine degradation; Porphyrin metabolism; Terpenoid backbone biosynthesis; Limonene degradation; Carotenoid biosynthesis; Pinene, camphor and geraniol degradation; Nitrogen metabolism; Sulfur metabolism; Caprolactam degradation; Degradation of flavonoids; Biosynthesis of various other secondary metabolites; Biosynthesis of various plant secondary metabolites; Biosynthesis of unsaturated fatty acids; Biosynthesis of siderophore group nonribosomal peptides
